One subsystem of AGORA2 Acinetobacter baumannii IS 143, a genome-scale metabolic model of Acinetobacter baumannii IS 143, version 2.01: 4 reactions and 8 genes.

1. Malonate decarboxylase, EC 4.1.1.89
   Malonate + proton => Acetate + Carbon dioxide  (cytosol)
   Genes: ACINIS143_RS12450 and ACINIS143_RS12460 and unknown gene and ACINIS143_RS12455 and ACINIS143_RS12440 and unknown genes

2. NADPH protein-disulfide oxidoreductase
   Nicotinamide adenine dinucleotide phosphate + Protein dithiol <=> proton + Nicotinamide adenine dinucleotide phosphate - reduced + Protein disulfide  (cytosol)
   Genes: ACINIS143_RS19270

3. Tricarballylate oxidase
   Ubiquinone-8 + Tricarballylate => cis-Aconitate + Ubiquinol-8  (cytosol)
   Genes: ACINIS143_RS12770 and ACINIS143_RS12765

4. Peptide-methionine thioredoxin-disulfide S-oxidoreductase
   Water + Peptide-L-methionine + Oxidized thioredoxin <=> Peptide-L-methionine (R)-S-oxide + Reduced thioredoxin  (cytosol)
   Genes: ACINIS143_RS13700

Subsystem: Others